One subsystem of SRR9205708.asm1 (Gibbons-Lab/2021_microbiome_course_data), a genome-scale metabolic model of an organism or community that the file does not name: 44 reactions and 15 genes.
The model file names no subsystems; reactions are grouped by the subsystem or pathway that their identifiers have in BiGG, VMH, KEGG or MetaCyc, so a group may be only a fragment of its pathway.

- AMP + Inorganic triphosphate ⇌ ADP + Diphosphate in the cytosol. Adenylate kinase (Inorganic triphosphate) (EC 2.7.4.3), encoded by k141_21_32.
- AMP + Inorganic triphosphate ⇌ ADP + Diphosphate in the cytosol. Adenylate kinase (Inorganic triphosphate), encoded by k141_21_32.
- 5-amino-1-(5-phospho-D-ribosyl)imidazole + ATP + Bicarbonate → 5-amino-1-(5-phospho-D-ribosyl)imidazole-4-carboxylate + ADP + H+ + Phosphate in the cytosol. NCAIR synthetase and NCAIR mutase, encoded by k141_49_31.
- L-Aspartate + Carbamoyl phosphate → N-Carbamoyl-L-aspartate + H+ + Phosphate in the cytosol. Aspartate carbamoyltransferase, encoded by k141_47_63.
- ATP + Pyridoxamine → ADP + Pyridoxamine 5'-phosphate + H+ in the cytosol. ATP pyridoxal 5'-phosphotransferase, encoded by k141_119_2.
- Cytidine + DTTP ⇌ CMP + DTDP + H+ in the cytosol. DTTP cytidine 5'-phosphotransferase, encoded by k141_42_6.
- CMP + H2O + H+ → Ammonium + UMP in the cytosol. CMP deaminase (EC 3.5.4.12), encoded by k141_155_161.
- ATP + Ammonium + UTP → ADP + CTP + 2 H+ + Phosphate in the cytosol. CTP synthase  NH3 (EC 6.3.4.2), encoded by k141_47_31.
- ATP + Cytidine → ADP + CMP + H+ in the cytosol. Cytidine kinase (ATP), encoded by k141_42_6.
- Cytidine + GTP → CMP + GDP + H+ in the cytosol. Cytidine kinase (GTP), encoded by k141_42_6.
- Cytidine + DGTP ⇌ CMP + DGDP + H+ in the cytosol. Cytidylate kinase (dCMP,dGTP), encoded by k141_42_6.
- Cytidine + DATP → CMP + DADP + H+ in the cytosol. DATP cytidine 5'-phosphotransferase, encoded by k141_42_6.
- DATP + Uridine → DADP + UMP + H+ in the cytosol. DATP uridine 5'-phosphotransferase, encoded by k141_42_6.
- Cytidine + DCTP → CMP + DCDP + H+ in the cytosol. DCTP cytidine 5'-phosphotransferase, encoded by k141_42_6.
- DGTP + Uridine → DGDP + UMP + H+ in the cytosol. DGTP uridine 5'-phosphotransferase, encoded by k141_42_6.
- (S)-Dihydroorotate + NAD+ → H+ + NADH + Orotate in the cytosol. Dihydoorotic acid dehydrogenase NAD, encoded by k141_77_78 and k141_77_79.
- DTTP + Uridine → DTDP + UMP + H+ in the cytosol. DTTP uridine 5'-phosphotransferase, encoded by k141_42_6.
- Cytidine + DUTP → CMP + DUDP + H+ in the cytosol. DUTP cytidine 5'-phosphotransferase, encoded by k141_42_6.
- DUTP + Uridine → DUDP + UMP + H+ in the cytosol. DUTP uridine 5'-phosphotransferase, encoded by k141_42_6.
- 5-Methylcytosine + H2O + H+ → Ammonium + Thymine in the cytosol. 5-Methylcytosine aminohydrolase (EC 3.5.4.1), encoded by k141_117_58.
- DITP(4-) + H2O → DIMP C10H12N4O7P + Diphosphate + H+ in the cytosol. Nucleoside triphosphate pyrophosphorylase (ditp), encoded by k141_69_63.
- H2O + XTP → Diphosphate + Xanthosine 5'-phosphate + H+ in the cytosol. Nucleoside triphosphate pyrophosphorylase (xtp), encoded by k141_69_63.
- DGTP + H2O → DGMP + Diphosphate + H+ in the cytosol. Nucleoside triphosphate pyrophosphorylase (dgtp), encoded by k141_69_63.
- GTP + H2O → GMP + Diphosphate + H+ in the cytosol. Nucleoside triphosphate pyrophosphorylase (gtp), encoded by k141_69_63.
- H2O + UTP → Diphosphate + UMP + H+ in the cytosol. Nucleoside triphosphate pyrophosphorylase (utp), encoded by k141_69_63.
- H2O + ITP → IMP + Diphosphate + H+ in the cytosol. Nucleoside triphosphate pyrophosphorylase (itp), encoded by k141_69_63.
- Adenosine + Phosphate ⇌ Adenine + Alpha-D-Ribose 1-phosphate in the cytosol. Purine-nucleoside phosphorylase (Adenosine), encoded by k141_34_166.
- Deoxyadenosine + Phosphate ⇌ 2-Deoxy-D-ribose 1-phosphate + Adenine in the cytosol. Purine-nucleoside phosphorylase (Deoxyadenosine), encoded by k141_34_166.
- Deoxyuridine + Phosphate ⇌ 2-Deoxy-D-ribose 1-phosphate + Uracil in the cytosol. Deoxyuridine phosphorylase, encoded by k141_34_166.
- Deoxyguanosine + Phosphate ⇌ 2-Deoxy-D-ribose 1-phosphate + Guanine in the cytosol. Purine-nucleoside phosphorylase (Deoxyguanosine), encoded by k141_34_166.
- Deoxyinosine + Phosphate ⇌ 2-Deoxy-D-ribose 1-phosphate + Hypoxanthine in the cytosol. Purine-nucleoside phosphorylase (Deoxyinosine), encoded by k141_34_166.
- Inosine + Phosphate ⇌ Hypoxanthine + Alpha-D-Ribose 1-phosphate in the cytosol. Purine-nucleoside phosphorylase (Inosine), encoded by k141_34_166.
- Phosphate + Xanthosine ⇌ Alpha-D-Ribose 1-phosphate + Xanthine in the cytosol. Purine-nucleoside phosphorylase (Xanthosine), encoded by k141_34_166.
- Guanosine + Phosphate → Guanine + Alpha-D-Ribose 1-phosphate in the cytosol. Purine-nucleoside phosphorylase (Guanosine), encoded by k141_34_166.
- ATP + Thymidine → ADP + DTMP + H+ in the cytosol. Thymidine kinase (ATP:thymidine), encoded by k141_152_14.
- Cytidine + UTP → CMP + UDP + H+ in the cytosol. UTP cytidine 5'-phosphotransferase, encoded by k141_42_6.
- DCTP + Uridine → DCDP + UMP + H+ in the cytosol. DCTP uridine 5'-phosphotransferase, encoded by k141_42_6.
- Uridine + UTP → UDP + UMP + H+ in the cytosol. UTP uridine 5'-phosphotransferase, encoded by k141_42_6.
- ATP + Uridine → ADP + UMP + H+ in the cytosol. Uridine kinase (ATP:Uridine), encoded by k141_42_6.
- GTP + Uridine → GDP + UMP + H+ in the cytosol. Uridine kinase (GTP:Uridine), encoded by k141_42_6.
- ITP + Uridine → IDP + UMP + H+ in the cytosol. Uridine kinase (ITP:Uridine), encoded by k141_42_6.
- Cytidine + ITP → CMP + IDP + H+ in the cytosol. ITP cytidine 5'-phosphotransferase, encoded by k141_72_14.
- ATP + Deoxyuridine → ADP + DUMP + H+ in the cytosol. Deoxyuridine kinase (ATP:Deoxyuridine), encoded by k141_152_14.
- DUMP + H2O → Deoxyuridine + Phosphate in the cytosol. 5'-nucleotidase (dUMP), encoded by k141_152_14 or k141_38_9.

Genes: k141_21_32, k141_49_31, k141_47_63, k141_119_2, k141_42_6, k141_155_161, k141_47_31, k141_77_78, k141_77_79, k141_152_14, k141_34_166, k141_117_58, k141_38_9, k141_69_63, k141_72_14

Subsystem: Nucleotide Metabolism